One subsystem of Aggregatibacter aphrophilus NJ8700 (cgj-tang/MAMBO_MCMC_run), a genome-scale metabolic model of Aggregatibacter aphrophilus NJ8700: 6 reactions and 3 genes.
The model file names no subsystems; reactions are grouped by the subsystem or pathway that their identifiers have in BiGG, VMH, KEGG or MetaCyc, so a group may be only a fragment of its pathway.

- 1-hydroxy-2-methyl-2-(E)-butenyl 4-diphosphate + H+ + NADPH <-> Dimethylallyl diphosphate + H2O + NADP+ in the cytosol. 4-hydroxy-3-methylbut-2-enyl diphosphate reductase (NADP), reversible (EC 1.17.1.2), encoded by g.2675.peg.1620 [g208].
- 1-deoxy-D-xylulose 5-phosphate + H+ + NADPH <-> 2-C-methyl-D-erythritol 4-phosphate + NADP+ in the cytosol. 1-deoxy-D-xylulose reductoisomerase, reversible (EC 1.1.1.267), encoded by g.2675.peg.534 [g220].
- 1-hydroxy-2-methyl-2-(E)-butenyl 4-diphosphate + H+ + NADPH -> H2O + Isopentenyl diphosphate + NADP+ in the cytosol. isopentenyl-diphosphateNAD(P)+ oxidoreductase (EC 1.17.1.2), encoded by g.2675.peg.1620 [g208].
- 2-trans,6-trans,10-trans-geranylgeranyl diphosphate(3-) + Isopentenyl diphosphate -> all-trans-Pentaprenyl diphosphate + Diphosphate in the cytosol. geranylgeranyltranstransferase (EC 2.5.1.81), encoded by g.2675.peg.596 [g206].
- Isopentenyl diphosphate + all-trans-Pentaprenyl diphosphate -> all-trans-Hexaprenyl diphosphate + Diphosphate in the cytosol. trans-pentaprenyltranstransferase (EC 2.5.1.90), encoded by g.2675.peg.596 [g206].
- all-trans-Heptaprenyl diphosphate + Isopentenyl diphosphate -> all-trans-Octaprenyl diphosphate + Diphosphate in the cytosol. all-trans-Heptaprenyltransferase (EC 2.5.1.90), encoded by g.2675.peg.596 [g206].

Subsystem: Terpenoid backbone biosynthesis